One subsystem of 2702.488 (emmamglass/bacterialvaginosis_interactions), a genome-scale metabolic model of Gardnerella vaginalis: 3 reactions and 6 genes.
The model file names no subsystems; reactions are grouped by the subsystem or pathway that their identifiers have in BiGG, VMH, KEGG or MetaCyc, so a group may be only a fragment of its pathway.
Identifiers like gvg:HMPREF0421_20758 are KEGG genes, often of other species, which seem to stand in for this genome's matching genes.

1. ATP:carbamate phosphotransferase, EC 2.7.2.2
   Carbamate + ATP <=> ADP + Carbamoylphosphate  (cytosol)
   Genes: gvg:HMPREF0421_20758 or gvg:HMPREF0421_20757 or haxi:HAALTHF_04080n

2. ammonium-hydroxide:NADP+ oxidoreductase, EC 1.7.1.4
   Nitrite + 3 NADH + 4 H+ => NH4OH + H2O + 3 NAD  (cytosol)
   Genes: mah:MEALZ_2286

3. reduced ferredoxin:dinitrogen oxidoreductase (ATP-hydrolysing), EC 1.18.6.1
   N2 + 8 Reducedferredoxin + 16 H2O + 16 ATP <=> 8 Oxidizedferredoxin + H2 + 16 ADP + 16 Phosphate + 2 NH3 + 6 H+  (cytosol)
   Genes: cyp:PCC8801_1785 or mkc:kam1_431

Subsystem: Nitrogen metabolism